# Cardiolipin Biosynthesis CL(22:5(4Z,7Z,10Z,13Z,16Z)/18:1(9Z)/18:0/16:1(9Z)) (SMP0241276)

Organism: Homo sapiens
Category: Metabolite Pathway / Metabolic

## Reactions among these elements
1. Dihydroxyacetone phosphate + NADH => Glycerol 3-phosphate + NAD; enzyme: Glycerol-3-phosphate dehydrogenase [NAD(+)], cytoplasmic (GPD1)
2. Osbondoyl-CoA + Glycerol 3-phosphate => Coenzyme A + LysoPA(22:5(4Z,7Z,10Z,13Z,16Z)/0:0); enzyme: Glycerol-3-phosphate acyltransferase (GPAM)
3. LysoPA(22:5(4Z,7Z,10Z,13Z,16Z)/0:0) + Oleoyl-CoA => PA(22:5(4Z,7Z,10Z,13Z,16Z)/18:1(9Z)) + Coenzyme A; enzyme: 1-Acyl-sn-glycerol-3-phosphate acyltransferase epsilon (AGPAT5)
4. Cytidine triphosphate + PA(22:5(4Z,7Z,10Z,13Z,16Z)/18:1(9Z)) => Pyrophosphate + CDP-DG(22:5(4Z,7Z,10Z,13Z,16Z)/18:1(9Z)); enzyme: Phosphatidate cytidylyltransferase 2 (CDS2)
5. CDP-DG(22:5(4Z,7Z,10Z,13Z,16Z)/18:1(9Z)) + Glycerol 3-phosphate => PGP(22:5(4Z,7Z,10Z,13Z,16Z)/18:1(9Z)) + Cytidine monophosphate; enzyme: CDP-diacylglycerol--glycerol-3-phosphate 3-phosphatidyltransferase, mitochondrial (PGS1)

## Proteins
Glycerol-3-phosphate dehydrogenase [NAD(+)], cytoplasmic (GPD1, P21695); 1-Acyl-sn-glycerol-3-phosphate acyltransferase epsilon (AGPAT5, Q9NUQ2); Phosphatidate cytidylyltransferase 2 (CDS2, O95674); CDP-diacylglycerol--glycerol-3-phosphate 3-phosphatidyltransferase, mitochondrial (PGS1, Q32NB8); Phosphatidylglycerophosphatase and protein-tyrosine phosphatase 1 (PTPMT1, Q8WUK0); Cardiolipin synthase (CRLS1, Q9UJA2); Glycerol-3-phosphate acyltransferase

## Genes in the diagram
GPAM

## Metabolites
CDP-DG(18:0/16:1(9Z)); CDP-DG(22:5(4Z,7Z,10Z,13Z,16Z)/18:1(9Z)); Coenzyme A; Cytidine monophosphate; Cytidine triphosphate; Dihydroxyacetone phosphate; Glycerol 3-phosphate; Hydrogen Ion; LysoPA(22:5(4Z,7Z,10Z,13Z,16Z)/0:0); NAD; NADH; Oleoyl-CoA; Osbondoyl-CoA; PA(22:5(4Z,7Z,10Z,13Z,16Z)/18:1(9Z)); PG(16:0/16:0); PGP(22:5(4Z,7Z,10Z,13Z,16Z)/18:1(9Z)); Phosphate; Pyrophosphate; Water

## Description
Cardiolipin (CL) is an important component of the inner mitochondrial membrane where it constitutes about 20% of the total lipid composition. It is essential for the optimal function of numerous enzymes that are involved in mitochondrial energy metabolism (Wikipedia). Cardiolipin biosynthesis occurs mainly in the mitochondria, but there also exists an alternative synthesis route for CDP-diacylglycerol that takes place in the endoplasmic reticulum. This second route may supplement this pathway. All membrane-localized enzymes are coloured dark green in the image. First, dihydroxyacetone phosphate (or glycerone phosphate) from glycolysis is used by the cytosolic enzyme glycerol-3-phosphate dehydrogenase [NAD(+)] to synthesize sn-glycerol 3-phosphate. Second, the mitochondrial outer membrane enzyme glycerol-3-phosphate acyltransferase esterifies an acyl-group to the sn-1 position of sn-glycerol 3-phosphate to form 1-acyl-sn-glycerol 3-phosphate (lysophosphatidic acid or LPA). Third, the enzyme 1-acyl-sn-glycerol-3-phosphate acyltransferase converts LPA into phosphatidic acid (PA or 1,2-diacyl-sn-glycerol 3-phosphate) by esterifying an acyl-group to the sn-2 position of the glycerol backbone. PA is then transferred to the inner mitochondrial membrane to continue cardiolipin synthesis. Fourth, magnesium-dependent phosphatidate cytidylyltransferase catalyzes the conversion of PA into CDP-diacylglycerol. Fifth, CDP-diacylglycerol--glycerol-3-phosphate 3-phosphatidyltransferase synthesizes phosphatidylglycerophosphate (PGP). Sixth, phosphatidylglycerophosphatase and protein-tyrosine phosphatase dephosphorylates PGP to form phosphatidylglycerol (PG). Last, cardiolipin synthase catalyzes the synthesis of cardiolipin by transferring a phosphatidyl group from a second CDP-diacylglycerol to PG. It requires a divalent metal cation cofactor.

## References
PMID 16678169, PMID 21173190, PMID 22409430, PMID 18238778, PMID 16460752, PMID 24549054, PMID 7772607, PMID 14702039, PMID 17974005